Fatty acid biosynthesis in Nocardia brasiliensis
Subsystem of 37326.9 (emmamglass/ProbioticsAndWomensHealth), a genome-scale metabolic model of Nocardia brasiliensis. It holds 43 reactions and 133 genes.
The model file names no subsystems; reactions are grouped by the subsystem or pathway that their identifiers have in BiGG, VMH, KEGG or MetaCyc, so a group may be only a fragment of its pathway.
The model names genes by KEGG entries, such as nbr:O3I_001715. These are probably homologs, not this organism's own genes.

1. (3R)-3-Hydroxypalmitoyl-[acyl-carrier-protein]:NADP+ oxidoreductase (rxn31257_c), EC 1.1.1.100, 2.3.1.85, 2.3.1.86
   NADP + R-3-hydroxypalmitoyl-acyl-carrierprotein- + 2 H+ <-> NADPH + 3-oxohexadecanoyl-acp  (cytosol)
   Genes: nbr:O3I_001715 or ock:EXM22_00360 or vin:AKJ08_2336 or nbr:O3I_002655 or nbr:O3I_040665 or svu:B1H20_09650 or nbr:O3I_007715 or rlg:Rleg_0806 or nah:F5544_18395 or anh:A6F65_02134 or sus:Acid_1362 or mmed:Mame_03697 or nbr:O3I_019170 or nbr:O3I_030875 or nbr:O3I_029595 or bsd:BLASA_4409 or asd:AS9A_3620 or pman:OU5_0410 or aba:Acid345_0265 or nbr:O3I_032655 or nbr:O3I_016155 or kbs:EPA93_32110 or pyg:AWM70_19180 or rer:RER_51740 or slp:Slip_1447 or sma:SAVERM_7259 or nbr:O3I_020150 or bsol:FSW04_25020 or dgo:DGo_CA1162 or nbr:O3I_002785 or gph:GEMMAAP_10890 or nbr:O3I_026000 or dwd:DSCW_59060 or nbr:O3I_017860 or nbr:O3I_033315 or nbg:DV706_08760 or cub:BJK06_15000 or pkb:B4V02_01390 or nbr:O3I_007150 or amd:AMED_4941 or abac:LuPra_04426 or dwd:DSCW_59070 or roa:Pd630_LPD02410 or krs:EQG70_16940 or suam:BOO69_11470 or nbr:O3I_026260 or rrz:CS378_14535 or smal:SMALA_8109 or ffa:FFWV33_19080 or bon:A361_07170 or nbr:O3I_015135 or ndk:I601_0570 or sno:Snov_4265 or rgu:A4W93_01905

2. 3-oxoacyl-[acyl-carrier-protein] synthase (rxn31276_c), EC 2.3.1.179, 2.3.1.180, 2.3.1.41
   Myristoyl-ACP + Malonyl-acyl-carrierprotein- <-> CO2 + 3-oxohexadecanoyl-acp + ACP  (cytosol)
   Genes: ahm:TL08_22225 or nbr:O3I_007715 or pfla:Pflav_056890 or asd:AS9A_3620 or aab:A4R43_18085 or smal:SMALA_8112 or salu:DC74_5495 or ssia:A7J05_12120 or cell:CBR65_03450 or ria:C7V51_07090 or src:M271_46370 or nbr:O3I_026200 or nbr:O3I_006165 or smal:SMALA_8114 or nbr:O3I_026235 or smal:SMALA_8113 or nbr:O3I_026195 or acta:C1701_06050 or nbr:O3I_026210

3. 3-oxo-hexanoyl-[acyl-carrier protein] synthase (rxn38482_c), EC 2.3.1.179, 2.3.1.180, 2.3.1.41
   Butyryl-ACP + Malonyl-acyl-carrierprotein- <-> CO2 + ACP + 3-Oxohexanoyl-[acp]  (cytosol)
   Genes: ahm:TL08_22225 or nbr:O3I_007715 or pfla:Pflav_056890 or asd:AS9A_3620 or aab:A4R43_18085 or smal:SMALA_8112 or salu:DC74_5495 or ssia:A7J05_12120 or cell:CBR65_03450 or ria:C7V51_07090 or src:M271_46370 or nbr:O3I_026200 or nbr:O3I_006165 or smal:SMALA_8114 or nbr:O3I_026235 or smal:SMALA_8113 or nbr:O3I_026195 or acta:C1701_06050 or nbr:O3I_026210

4. 3-Hydroxyhexanoyl-[Acyl-Carrier Protein] Reductase (rxn38484_c), EC 1.1.1.100, 2.3.1.85, 2.3.1.86
   D-3-Hydroxyhexanoyl-[acp] + NADP <-> 3-Oxohexanoyl-[acp] + NADPH  (cytosol)
   Genes: nbr:O3I_001715 or ock:EXM22_00360 or vin:AKJ08_2336 or nbr:O3I_002655 or nbr:O3I_040665 or svu:B1H20_09650 or nbr:O3I_007715 or rlg:Rleg_0806 or nah:F5544_18395 or anh:A6F65_02134 or sus:Acid_1362 or mmed:Mame_03697 or nbr:O3I_019170 or nbr:O3I_030875 or nbr:O3I_029595 or bsd:BLASA_4409 or asd:AS9A_3620 or pman:OU5_0410 or aba:Acid345_0265 or nbr:O3I_032655 or nbr:O3I_016155 or kbs:EPA93_32110 or pyg:AWM70_19180 or rer:RER_51740 or slp:Slip_1447 or sma:SAVERM_7259 or nbr:O3I_020150 or bsol:FSW04_25020 or dgo:DGo_CA1162 or nbr:O3I_002785 or gph:GEMMAAP_10890 or nbr:O3I_026000 or dwd:DSCW_59060 or nbr:O3I_017860 or nbr:O3I_033315 or nbg:DV706_08760 or cub:BJK06_15000 or pkb:B4V02_01390 or nbr:O3I_007150 or amd:AMED_4941 or abac:LuPra_04426 or dwd:DSCW_59070 or roa:Pd630_LPD02410 or krs:EQG70_16940 or suam:BOO69_11470 or nbr:O3I_026260 or rrz:CS378_14535 or smal:SMALA_8109 or ffa:FFWV33_19080 or bon:A361_07170 or nbr:O3I_015135 or ndk:I601_0570 or sno:Snov_4265 or rgu:A4W93_01905

5. 3-oxo-decanoyl-[acyl-carrier protein] synthase (rxn38486_c), EC 2.3.1.179, 2.3.1.180, 2.3.1.41
   Octanoyl-ACP + Malonyl-acyl-carrierprotein- <-> CO2 + 3-oxodecanoyl-acp + ACP  (cytosol)
   Genes: ahm:TL08_22225 or nbr:O3I_007715 or pfla:Pflav_056890 or asd:AS9A_3620 or aab:A4R43_18085 or smal:SMALA_8112 or salu:DC74_5495 or ssia:A7J05_12120 or cell:CBR65_03450 or ria:C7V51_07090 or src:M271_46370 or nbr:O3I_026200 or nbr:O3I_006165 or smal:SMALA_8114 or nbr:O3I_026235 or smal:SMALA_8113 or nbr:O3I_026195 or acta:C1701_06050 or nbr:O3I_026210

6. (3R)-3-Hydroxydecanoyl-[acyl-carrier-protein]:NADP+ oxidoreductase (rxn31255_c), EC 1.1.1.100, 2.3.1.85, 2.3.1.86
   (R)-3-Hydroxydecanoyl-[acyl-carrier protein] + NADP <-> 3-oxodecanoyl-acp + NADPH + H+  (cytosol)
   Genes: nbr:O3I_001715 or ock:EXM22_00360 or vin:AKJ08_2336 or nbr:O3I_002655 or nbr:O3I_040665 or svu:B1H20_09650 or nbr:O3I_007715 or rlg:Rleg_0806 or nah:F5544_18395 or anh:A6F65_02134 or sus:Acid_1362 or mmed:Mame_03697 or nbr:O3I_019170 or nbr:O3I_030875 or nbr:O3I_029595 or bsd:BLASA_4409 or asd:AS9A_3620 or pman:OU5_0410 or aba:Acid345_0265 or nbr:O3I_032655 or nbr:O3I_016155 or kbs:EPA93_32110 or pyg:AWM70_19180 or rer:RER_51740 or slp:Slip_1447 or sma:SAVERM_7259 or nbr:O3I_020150 or bsol:FSW04_25020 or dgo:DGo_CA1162 or nbr:O3I_002785 or gph:GEMMAAP_10890 or nbr:O3I_026000 or dwd:DSCW_59060 or nbr:O3I_017860 or nbr:O3I_033315 or nbg:DV706_08760 or cub:BJK06_15000 or pkb:B4V02_01390 or nbr:O3I_007150 or amd:AMED_4941 or abac:LuPra_04426 or dwd:DSCW_59070 or roa:Pd630_LPD02410 or krs:EQG70_16940 or suam:BOO69_11470 or nbr:O3I_026260 or rrz:CS378_14535 or smal:SMALA_8109 or ffa:FFWV33_19080 or bon:A361_07170 or nbr:O3I_015135 or ndk:I601_0570 or sno:Snov_4265 or rgu:A4W93_01905

7. Beta-Ketoacyl-Acp Synthetase (rxn38490_c), EC 2.3.1.179, 2.3.1.180, 2.3.1.41
   Dodecanoyl-ACP + Malonyl-acyl-carrierprotein- <-> CO2 + 3-oxotetradecanoyl-acp + ACP  (cytosol)
   Genes: ahm:TL08_22225 or nbr:O3I_007715 or pfla:Pflav_056890 or asd:AS9A_3620 or aab:A4R43_18085 or smal:SMALA_8112 or salu:DC74_5495 or ssia:A7J05_12120 or cell:CBR65_03450 or ria:C7V51_07090 or src:M271_46370 or nbr:O3I_026200 or nbr:O3I_006165 or smal:SMALA_8114 or nbr:O3I_026235 or smal:SMALA_8113 or nbr:O3I_026195 or acta:C1701_06050 or nbr:O3I_026210

8. 3-Oxo-Meristoyl-[Acyl-Carrier Protein] Reductase (rxn38492_c), EC 1.1.1.100, 2.3.1.85, 2.3.1.86
   HMA + NADP <-> 3-oxotetradecanoyl-acp + NADPH  (cytosol)
   Genes: nbr:O3I_001715 or ock:EXM22_00360 or vin:AKJ08_2336 or nbr:O3I_002655 or nbr:O3I_040665 or svu:B1H20_09650 or nbr:O3I_007715 or rlg:Rleg_0806 or nah:F5544_18395 or anh:A6F65_02134 or sus:Acid_1362 or mmed:Mame_03697 or nbr:O3I_019170 or nbr:O3I_030875 or nbr:O3I_029595 or bsd:BLASA_4409 or asd:AS9A_3620 or pman:OU5_0410 or aba:Acid345_0265 or nbr:O3I_032655 or nbr:O3I_016155 or kbs:EPA93_32110 or pyg:AWM70_19180 or rer:RER_51740 or slp:Slip_1447 or sma:SAVERM_7259 or nbr:O3I_020150 or bsol:FSW04_25020 or dgo:DGo_CA1162 or nbr:O3I_002785 or gph:GEMMAAP_10890 or nbr:O3I_026000 or dwd:DSCW_59060 or nbr:O3I_017860 or nbr:O3I_033315 or nbg:DV706_08760 or cub:BJK06_15000 or pkb:B4V02_01390 or nbr:O3I_007150 or amd:AMED_4941 or abac:LuPra_04426 or dwd:DSCW_59070 or roa:Pd630_LPD02410 or krs:EQG70_16940 or suam:BOO69_11470 or nbr:O3I_026260 or rrz:CS378_14535 or smal:SMALA_8109 or ffa:FFWV33_19080 or bon:A361_07170 or nbr:O3I_015135 or ndk:I601_0570 or sno:Snov_4265 or rgu:A4W93_01905

9. 3-oxo-octanoyl-[acyl-carrier protein] synthase (rxn38485_c), EC 2.3.1.179, 2.3.1.180, 2.3.1.41
   Hexanoyl-ACP + H+ + Malonyl-acyl-carrierprotein- <-> CO2 + 3-oxooctanoyl-acp + ACP  (cytosol)
   Genes: ahm:TL08_22225 or nbr:O3I_007715 or pfla:Pflav_056890 or asd:AS9A_3620 or aab:A4R43_18085 or smal:SMALA_8112 or salu:DC74_5495 or ssia:A7J05_12120 or cell:CBR65_03450 or ria:C7V51_07090 or src:M271_46370 or nbr:O3I_026200 or nbr:O3I_006165 or smal:SMALA_8114 or nbr:O3I_026235 or smal:SMALA_8113 or nbr:O3I_026195 or acta:C1701_06050 or nbr:O3I_026210

10. (3R)-3-Hydroxyoctanoyl-[acyl-carrier-protein]:NADP+ oxidoreductase (rxn31256_c), EC 1.1.1.100, 2.3.1.85, 2.3.1.86
   (R)-3-Hydroxyoctanoyl-[acyl-carrier protein] + NADP <-> 3-oxooctanoyl-acp + NADPH + H+  (cytosol)
   Genes: nbr:O3I_001715 or ock:EXM22_00360 or vin:AKJ08_2336 or nbr:O3I_002655 or nbr:O3I_040665 or svu:B1H20_09650 or nbr:O3I_007715 or rlg:Rleg_0806 or nah:F5544_18395 or anh:A6F65_02134 or sus:Acid_1362 or mmed:Mame_03697 or nbr:O3I_019170 or nbr:O3I_030875 or nbr:O3I_029595 or bsd:BLASA_4409 or asd:AS9A_3620 or pman:OU5_0410 or aba:Acid345_0265 or nbr:O3I_032655 or nbr:O3I_016155 or kbs:EPA93_32110 or pyg:AWM70_19180 or rer:RER_51740 or slp:Slip_1447 or sma:SAVERM_7259 or nbr:O3I_020150 or bsol:FSW04_25020 or dgo:DGo_CA1162 or nbr:O3I_002785 or gph:GEMMAAP_10890 or nbr:O3I_026000 or dwd:DSCW_59060 or nbr:O3I_017860 or nbr:O3I_033315 or nbg:DV706_08760 or cub:BJK06_15000 or pkb:B4V02_01390 or nbr:O3I_007150 or amd:AMED_4941 or abac:LuPra_04426 or dwd:DSCW_59070 or roa:Pd630_LPD02410 or krs:EQG70_16940 or suam:BOO69_11470 or nbr:O3I_026260 or rrz:CS378_14535 or smal:SMALA_8109 or ffa:FFWV33_19080 or bon:A361_07170 or nbr:O3I_015135 or ndk:I601_0570 or sno:Snov_4265 or rgu:A4W93_01905

11. Acetoacetyl-[Acyl-Carrier Protein] Synthase (rxn37965_c), EC 2.3.1.179, 2.3.1.180, 2.3.1.41
   Acetyl-ACP + Malonyl-acyl-carrierprotein- <-> CO2 + Acetoacetyl-ACP + ACP  (cytosol)
   Genes: ahm:TL08_22225 or nbr:O3I_007715 or pfla:Pflav_056890 or asd:AS9A_3620 or aab:A4R43_18085 or smal:SMALA_8112 or salu:DC74_5495 or ssia:A7J05_12120 or cell:CBR65_03450 or ria:C7V51_07090 or src:M271_46370 or nbr:O3I_026200 or nbr:O3I_006165 or smal:SMALA_8114 or nbr:O3I_026235 or smal:SMALA_8113 or nbr:O3I_026195 or acta:C1701_06050 or nbr:O3I_026210

12. (3R)-3-Hydroxybutanoyl-[acyl-carrier protein]:NADP+ oxidoreductase (rxn31254_c), EC 1.1.1.100, 2.3.1.85, 2.3.1.86
   (R)-3-Hydroxybutanoyl-[acyl-carrier protein] + NADP <-> Acetoacetyl-ACP + NADPH  (cytosol)
   Genes: nbr:O3I_001715 or ock:EXM22_00360 or vin:AKJ08_2336 or nbr:O3I_002655 or nbr:O3I_040665 or svu:B1H20_09650 or nbr:O3I_007715 or rlg:Rleg_0806 or nah:F5544_18395 or anh:A6F65_02134 or sus:Acid_1362 or mmed:Mame_03697 or nbr:O3I_019170 or nbr:O3I_030875 or nbr:O3I_029595 or bsd:BLASA_4409 or asd:AS9A_3620 or pman:OU5_0410 or aba:Acid345_0265 or nbr:O3I_032655 or nbr:O3I_016155 or kbs:EPA93_32110 or pyg:AWM70_19180 or rer:RER_51740 or slp:Slip_1447 or sma:SAVERM_7259 or nbr:O3I_020150 or bsol:FSW04_25020 or dgo:DGo_CA1162 or nbr:O3I_002785 or gph:GEMMAAP_10890 or nbr:O3I_026000 or dwd:DSCW_59060 or nbr:O3I_017860 or nbr:O3I_033315 or nbg:DV706_08760 or cub:BJK06_15000 or pkb:B4V02_01390 or nbr:O3I_007150 or amd:AMED_4941 or abac:LuPra_04426 or dwd:DSCW_59070 or roa:Pd630_LPD02410 or krs:EQG70_16940 or suam:BOO69_11470 or nbr:O3I_026260 or rrz:CS378_14535 or smal:SMALA_8109 or ffa:FFWV33_19080 or bon:A361_07170 or nbr:O3I_015135 or ndk:I601_0570 or sno:Snov_4265 or rgu:A4W93_01905

13. 3-oxo-dodecanoyl-[acyl-carrier protein] synthase (rxn38487_c), EC 2.3.1.179, 2.3.1.180, 2.3.1.41
   Decanoyl-ACP + Malonyl-acyl-carrierprotein- <-> CO2 + 3-oxododecanoyl-acp + ACP  (cytosol)
   Genes: ahm:TL08_22225 or nbr:O3I_007715 or pfla:Pflav_056890 or asd:AS9A_3620 or aab:A4R43_18085 or smal:SMALA_8112 or salu:DC74_5495 or ssia:A7J05_12120 or cell:CBR65_03450 or ria:C7V51_07090 or src:M271_46370 or nbr:O3I_026200 or nbr:O3I_006165 or smal:SMALA_8114 or nbr:O3I_026235 or smal:SMALA_8113 or nbr:O3I_026195 or acta:C1701_06050 or nbr:O3I_026210

14. 3-Oxo-Dodecanoyl-[Acyl-Carrier Protein] Reductase (rxn38489_c), EC 1.1.1.100, 2.3.1.85, 2.3.1.86
   D-3-Hydroxydodecanoyl-[acp] + NADP <-> 3-oxododecanoyl-acp + NADPH  (cytosol)
   Genes: nbr:O3I_001715 or ock:EXM22_00360 or vin:AKJ08_2336 or nbr:O3I_002655 or nbr:O3I_040665 or svu:B1H20_09650 or nbr:O3I_007715 or rlg:Rleg_0806 or nah:F5544_18395 or anh:A6F65_02134 or sus:Acid_1362 or mmed:Mame_03697 or nbr:O3I_019170 or nbr:O3I_030875 or nbr:O3I_029595 or bsd:BLASA_4409 or asd:AS9A_3620 or pman:OU5_0410 or aba:Acid345_0265 or nbr:O3I_032655 or nbr:O3I_016155 or kbs:EPA93_32110 or pyg:AWM70_19180 or rer:RER_51740 or slp:Slip_1447 or sma:SAVERM_7259 or nbr:O3I_020150 or bsol:FSW04_25020 or dgo:DGo_CA1162 or nbr:O3I_002785 or gph:GEMMAAP_10890 or nbr:O3I_026000 or dwd:DSCW_59060 or nbr:O3I_017860 or nbr:O3I_033315 or nbg:DV706_08760 or cub:BJK06_15000 or pkb:B4V02_01390 or nbr:O3I_007150 or amd:AMED_4941 or abac:LuPra_04426 or dwd:DSCW_59070 or roa:Pd630_LPD02410 or krs:EQG70_16940 or suam:BOO69_11470 or nbr:O3I_026260 or rrz:CS378_14535 or smal:SMALA_8109 or ffa:FFWV33_19080 or bon:A361_07170 or nbr:O3I_015135 or ndk:I601_0570 or sno:Snov_4265 or rgu:A4W93_01905

15. 3-Oxoacyl-[Acyl-Carrier-Protein] Synthase Homolog (rxn30096_c), EC 2.3.1.-, 2.3.1.179, 2.3.1.41
   hexadecanoyl-acp + H+ + Malonyl-acyl-carrierprotein- <-> 3-Oxostearoyl-[acp] + CO2 + ACP  (cytosol)
   Genes: ahm:TL08_22225 or nbr:O3I_007715 or pfla:Pflav_056890 or asd:AS9A_3620 or aab:A4R43_18085 or smal:SMALA_8112 or salu:DC74_5495 or ssia:A7J05_12120 or cell:CBR65_03450 or ria:C7V51_07090 or src:M271_46370 or nbr:O3I_026200 or nbr:O3I_006165 or smal:SMALA_8114 or nbr:O3I_026235 or smal:SMALA_8113 or nbr:O3I_026195 or acta:C1701_06050 or nbr:O3I_026210

16. Fatty-Acyl-Acp Hydrolase (N-C8:0) (rxn34727_c), EC 3.1.2.-, 3.1.2.14
   H2O + Octanoyl-ACP <-> octanoate + H+ + ACP  (cytosol)
   Genes: scu:SCE1572_02745 or sang:SAIN_0781 or wce:WS08_1104 or doa:AXF15_01825 or kbs:EPA93_23510 or apre:CNX65_17035

17. Fatty-Acyl-Acp Hydrolase (N-C10:0) (rxn34719_c), EC 3.1.2.-, 3.1.2.14
   H2O + Decanoyl-ACP <-> Decanoate + H+ + ACP  (cytosol)
   Genes: scu:SCE1572_02745 or sang:SAIN_0781 or wce:WS08_1104 or doa:AXF15_01825 or kbs:EPA93_23510 or apre:CNX65_17035

18. 3.1.2.21-RXN (rxn37968_c), EC 3.1.2.14
   H2O + Dodecanoyl-ACP <-> ddca + H+ + ACP  (cytosol)
   Genes: scu:SCE1572_02745 or sang:SAIN_0781 or wce:WS08_1104 or doa:AXF15_01825 or kbs:EPA93_23510 or apre:CNX65_17035

19. FabD (rxn30156_c), EC 2.3.1.39, 2.3.1.85, 2.3.1.86
   H+ + Malonyl-CoA + ACP <-> CoA + Malonyl-acyl-carrierprotein-  (cytosol)
   Genes: nbr:O3I_007715 or pmad:BAY61_07790 or asd:AS9A_3620 or nno:NONO_c04040 or nbr:O3I_026155 or acta:C1701_23465 or noz:DMB37_31455

20. 3-oxoacyl-[acyl-carrier-protein] synthase III, beta-ketoacyl-ACP synthase III / 3-ketoacyl-acyl carrier protein synthase III (KAS III) (rxn31225_c), EC 2.3.1.179, 2.3.1.180, 2.3.1.38
   Acetyl-CoA + ACP <-> CoA + Acetyl-ACP  (cytosol)
   Genes: nbr:O3I_007715 or asd:AS9A_3620

21. Acyl-Coenzyme A Ligase (rxn37337_c), EC 6.2.1.3
   Palmitate + ATP + CoA -> Palmitoyl-CoA + PPi + AMP + H+  (cytosol)
   Genes: rme:Rmet_2525 or vei:Veis_3874 or noz:DMB37_01580 or salf:SMD44_04790 or gtn:GTNG_0575 or bli:BL01325 or css:Cst_c16740 or fre:Franean1_2941 or actw:F7P10_09910 or cet:B8281_11410 or sls:SLINC_0042 or pih:UB51_18945 or amyb:BKN51_05280 or bih:BIP78_0260 or nbr:O3I_021085 or nbr:O3I_016855 or rop:ROP_71400 or nbr:O3I_002905 or rpa:RPA3299 or paut:Pdca_08510 or htu:Htur_2089 or cbw:RR42_m3772 or actw:F7P10_04615 or nno:NONO_c38320 or pdr:H681_12310 or ntp:CRH09_33140 or atm:ANT_28660 or nbr:O3I_026850 or nbr:O3I_014310 or nbr:O3I_014330 or ssyi:EKG83_44650 or pset:THL1_3625 or nbr:O3I_034375 or ncy:NOCYR_4430 or mpa:MAP_3601 or nbr:O3I_035605 or diz:CT688_03380 or rcr:NCTC10994_02945

22. Fatty-Acid Synthase (rxn31323_c), EC 2.3.1.85, 2.3.1.86, 4.2.1.58
   (R)-3-Hydroxyoctanoyl-[acyl-carrier protein] <-> (2E)-Octenoyl-[acp] + H2O  (cytosol)
   Genes: nbr:O3I_007715 or asd:AS9A_3620 or nbr:O3I_026230 or smal:SMALA_8111 or smal:SMALA_8110 or ote:Oter_4016 or nbr:O3I_026205

23. Trans Oct-2-Enoyl-[Acp] Reductase (rxn25746_c), EC 1.3.1.9, 2.3.1.86
   NAD + Octanoyl-ACP <-> NADH + H+ + (2E)-Octenoyl-[acp]  (cytosol)
   Genes: nbr:O3I_007715 or asd:AS9A_3620 or caba:SBC2_30110

24. Enoyl-[Acyl-Carrier-Protein] Reductase (Nadph) (N-C8:0) (rxn34718_c), EC 1.3.1.10, 1.3.1.39, 2.3.1.85
   NADPH + H+ + (2E)-Octenoyl-[acp] <-> NADP + Octanoyl-ACP  (cytosol)
   Genes: nbr:O3I_026240 or caba:SBC2_30110

25. Fatty-Acid Synthase (rxn31326_c), EC 2.3.1.85, 2.3.1.86, 4.2.1.59
   HMA <-> (2E)-Tetradecenoyl-[acp] + H2O  (cytosol)
   Genes: nbr:O3I_007715 or asd:AS9A_3620 or nbr:O3I_026230 or smal:SMALA_8111 or smal:SMALA_8110 or ote:Oter_4016 or nbr:O3I_026205

26. C-acyltransferase(decarboxylating, oxoacyl- and enoyl-reducing) (rxn31275_c), EC 1.3.1.9, 2.3.1.86
   NAD + Myristoyl-ACP <-> NADH + 2 H+ + (2E)-Tetradecenoyl-[acp]  (cytosol)
   Genes: nbr:O3I_007715 or asd:AS9A_3620 or caba:SBC2_30110

27. C-acyltransferase(decarboxylating, oxoacyl- and enoyl-reducing and (rxn30116_c), EC 1.3.1.10, 2.3.1.85
   NADP + Myristoyl-ACP <-> NADPH + 2 H+ + (2E)-Tetradecenoyl-[acp]  (cytosol)
   Genes: nbr:O3I_026240 or caba:SBC2_30110

28. Fatty-Acid Synthase (rxn31322_c), EC 2.3.1.85, 2.3.1.86, 4.2.1.58
   D-3-Hydroxyhexanoyl-[acp] <-> H2O + (2E)-Hexenoyl-[acp]  (cytosol)
   Genes: nbr:O3I_007715 or asd:AS9A_3620 or nbr:O3I_026230 or smal:SMALA_8111 or smal:SMALA_8110 or ote:Oter_4016 or nbr:O3I_026205

29. Trans Hex-2-Enoyl-[Acp]-Reductase (rxn25745_c), EC 1.3.1.9, 2.3.1.86
   NAD + Hexanoyl-ACP <-> (2E)-Hexenoyl-[acp] + NADH + H+  (cytosol)
   Genes: nbr:O3I_007715 or asd:AS9A_3620 or caba:SBC2_30110

30. Enoyl-[Acyl-Carrier-Protein] Reductase (Nadph) (N-C6:0) (rxn34717_c), EC 1.3.1.10, 1.3.1.39, 2.3.1.85
   NADPH + H+ + (2E)-Hexenoyl-[acp] <-> NADP + Hexanoyl-ACP  (cytosol)
   Genes: nbr:O3I_026240 or caba:SBC2_30110

31. Fatty-Acid Synthase (rxn31327_c), EC 2.3.1.85, 2.3.1.86, 4.2.1.61
   2 H+ + R-3-hydroxypalmitoyl-acyl-carrierprotein- <-> H2O + (2E)-Hexadecenoyl-[acp]  (cytosol)
   Genes: nbr:O3I_007715 or asd:AS9A_3620 or nbr:O3I_026230 or smal:SMALA_8111 or smal:SMALA_8110 or ote:Oter_4016 or nbr:O3I_026205

32. 2enoyl-acp reductase (c16:0) (rxn31277_c), EC 1.3.1.9, 2.3.1.86
   NAD + hexadecanoyl-acp <-> (2E)-Hexadecenoyl-[acp] + NADH + H+  (cytosol)
   Genes: nbr:O3I_007715 or asd:AS9A_3620 or caba:SBC2_30110

33. Hexadecanoyl-[Acyl-Carrier Protein:Malonyl-Coa (rxn31887_c), EC 1.3.1.10, 2.3.1.85
   NADPH + H+ + (2E)-Hexadecenoyl-[acp] <-> NADP + hexadecanoyl-acp  (cytosol)
   Genes: nbr:O3I_026240 or caba:SBC2_30110

34. Fatty-Acid Synthase (rxn31324_c), EC 2.3.1.85, 2.3.1.86, 4.2.1.58
   (R)-3-Hydroxydecanoyl-[acyl-carrier protein] <-> H2O + H+ + (2E)-Decenoyl-[acp]  (cytosol)
   Genes: nbr:O3I_007715 or asd:AS9A_3620 or nbr:O3I_026230 or smal:SMALA_8111 or smal:SMALA_8110 or ote:Oter_4016 or nbr:O3I_026205

35. 2enoyl-acp reductase (c10:0) (rxn31272_c), EC 1.3.1.9, 2.3.1.86
   NAD + Decanoyl-ACP <-> (2E)-Decenoyl-[acp] + NADH + 2 H+  (cytosol)
   Genes: nbr:O3I_007715 or asd:AS9A_3620 or caba:SBC2_30110

36. Enoyl-[Acyl-Carrier-Protein] Reductase (Nadph) (N-C10:0) (rxn34709_c), EC 1.3.1.10, 2.3.1.85
   NADPH + 2 H+ + (2E)-Decenoyl-[acp] <-> NADP + Decanoyl-ACP  (cytosol)
   Genes: nbr:O3I_026240 or caba:SBC2_30110

37. Crotonoyl-[Acyl-Carrier-Protein] Hydratase (rxn31321_c), EC 4.2.1.58
   (R)-3-Hydroxybutanoyl-[acyl-carrier protein] <-> H2O + But-2-enoyl-[acyl-carrier protein]  (cytosol)
   Genes: nbr:O3I_007715 or asd:AS9A_3620 or nbr:O3I_026230 or smal:SMALA_8111 or smal:SMALA_8110 or ote:Oter_4016 or nbr:O3I_026205

38. 2enoyl-acp reductase (c4:0) (rxn31253_c), EC 1.3.1.9, 2.3.1.86
   NAD + Butyryl-ACP <-> But-2-enoyl-[acyl-carrier protein] + NADH + 2 H+  (cytosol)
   Genes: nbr:O3I_007715 or asd:AS9A_3620 or caba:SBC2_30110

39. Enoyl-[Acyl-Carrier-Protein] Reductase (Nadph) (N-C4:0) (rxn34716_c), EC 1.3.1.10
   NADPH + 2 H+ + But-2-enoyl-[acyl-carrier protein] <-> NADP + Butyryl-ACP  (cytosol)
   Genes: nbr:O3I_026240 or caba:SBC2_30110

40. Fatty-Acid Synthase (rxn31325_c), EC 2.3.1.85, 2.3.1.86, 4.2.1.58
   D-3-Hydroxydodecanoyl-[acp] <-> H2O + (2E)-Dodecenoyl-[acp]  (cytosol)
   Genes: nbr:O3I_007715 or asd:AS9A_3620 or nbr:O3I_026230 or smal:SMALA_8111 or smal:SMALA_8110 or ote:Oter_4016 or nbr:O3I_026205

41. Trans Dodec-2-Enoyl-[Acp] Reductase (rxn25749_c), EC 1.3.1.9, 2.3.1.86
   NAD + Dodecanoyl-ACP <-> (2E)-Dodecenoyl-[acp] + NADH + 2 H+  (cytosol)
   Genes: nbr:O3I_007715 or asd:AS9A_3620 or caba:SBC2_30110

42. Enoyl-[Acyl-Carrier-Protein] Reductase (Nadph) (N-C12:0) (rxn34710_c), EC 1.3.1.10, 1.3.1.39, 2.3.1.85
   NADPH + 2 H+ + (2E)-Dodecenoyl-[acp] <-> NADP + Dodecanoyl-ACP  (cytosol)
   Genes: nbr:O3I_026240 or caba:SBC2_30110

43. ACCOACr (rxn38011_c), EC 6.4.1.2
   ATP + Acetyl-CoA + H2CO3 -> ADP + Phosphate + H+ + Malonyl-CoA  (cytosol)
   Genes: nbr:O3I_005780 or fal:FRAAL3198 or lfr:LC40_0226 or nbr:O3I_034950 or nbr:O3I_010910 or nbr:O3I_037970

Genes: nbr:O3I_001715, ock:EXM22_00360, vin:AKJ08_2336, nbr:O3I_002655, nbr:O3I_040665, svu:B1H20_09650, nbr:O3I_007715, rlg:Rleg_0806, nah:F5544_18395, anh:A6F65_02134, sus:Acid_1362, mmed:Mame_03697, nbr:O3I_019170, nbr:O3I_030875, nbr:O3I_029595, bsd:BLASA_4409, asd:AS9A_3620, pman:OU5_0410, aba:Acid345_0265, nbr:O3I_032655, nbr:O3I_016155, kbs:EPA93_32110, pyg:AWM70_19180, rer:RER_51740, slp:Slip_1447, sma:SAVERM_7259, nbr:O3I_020150, bsol:FSW04_25020, dgo:DGo_CA1162, nbr:O3I_002785, gph:GEMMAAP_10890, nbr:O3I_026000, dwd:DSCW_59060, nbr:O3I_017860, nbr:O3I_033315, nbg:DV706_08760, cub:BJK06_15000, pkb:B4V02_01390, nbr:O3I_007150, amd:AMED_4941, abac:LuPra_04426, dwd:DSCW_59070, roa:Pd630_LPD02410, krs:EQG70_16940, suam:BOO69_11470, nbr:O3I_026260, rrz:CS378_14535, smal:SMALA_8109, ffa:FFWV33_19080, bon:A361_07170, nbr:O3I_015135, ndk:I601_0570, sno:Snov_4265, rgu:A4W93_01905, ahm:TL08_22225, pfla:Pflav_056890, aab:A4R43_18085, smal:SMALA_8112, salu:DC74_5495, ssia:A7J05_12120, cell:CBR65_03450, ria:C7V51_07090, src:M271_46370, nbr:O3I_026200, nbr:O3I_006165, smal:SMALA_8114, nbr:O3I_026235, smal:SMALA_8113, nbr:O3I_026195, acta:C1701_06050, nbr:O3I_026210, scu:SCE1572_02745, sang:SAIN_0781, wce:WS08_1104, doa:AXF15_01825, kbs:EPA93_23510, apre:CNX65_17035, rme:Rmet_2525, vei:Veis_3874, noz:DMB37_01580, salf:SMD44_04790, gtn:GTNG_0575, bli:BL01325, css:Cst_c16740, fre:Franean1_2941, actw:F7P10_09910, cet:B8281_11410, sls:SLINC_0042, pih:UB51_18945, amyb:BKN51_05280, bih:BIP78_0260, nbr:O3I_021085, nbr:O3I_016855, rop:ROP_71400, nbr:O3I_002905, rpa:RPA3299, paut:Pdca_08510, htu:Htur_2089, cbw:RR42_m3772, actw:F7P10_04615, nno:NONO_c38320, pdr:H681_12310, ntp:CRH09_33140, atm:ANT_28660, nbr:O3I_026850, nbr:O3I_014310, nbr:O3I_014330, ssyi:EKG83_44650, pset:THL1_3625, nbr:O3I_034375, ncy:NOCYR_4430, mpa:MAP_3601, nbr:O3I_035605, diz:CT688_03380, rcr:NCTC10994_02945, caba:SBC2_30110, nbr:O3I_026230, smal:SMALA_8111, smal:SMALA_8110, ote:Oter_4016, nbr:O3I_026205, pmad:BAY61_07790, nno:NONO_c04040, nbr:O3I_026155, acta:C1701_23465, noz:DMB37_31455, nbr:O3I_026240, nbr:O3I_005780, fal:FRAAL3198, lfr:LC40_0226, nbr:O3I_034950, nbr:O3I_010910, nbr:O3I_037970